One subsystem of miBC2022_Adlercreutzia_aquisgranensis_DSM108611-draft (thh32/MiMiC2), a genome-scale metabolic model of an organism or community that the file does not name: 18 reactions and 4 genes.

1. (R)-2,3-Dihydroxy-3-methylbutanoate:NADP+ oxidoreductase (isomerizing), EC 1.1.1.86, 1.1.1.89
   NADP + (2R)-2,3-dihydroxy-3-methylbutanoate ⇌ H+ + NADPH + (2S)-2-hydroxy-2-methyl-3-oxobutanoate  (cytosol)
   Genes: NODE_10_length_132925_cov_366.674018_79694_80674

2. (S)-2-Acetolactate pyruvate-lyase (carboxylating), EC 2.2.1.6, 4.1.3.18
   TPP + (2S)-2-hydroxy-2-methyl-3-oxobutanoate ⇌ Pyruvate + 2-Hydroxyethyl-ThPP  (cytosol)
   Genes: NODE_10_length_132925_cov_366.674018_77202_78917 or NODE_9_length_137209_cov_376.692982_128484_130061

3. pyruvate:pyruvate acetaldehydetransferase (decarboxylating), EC 2.2.1.6, 4.1.3.18
   2 Pyruvate + H+ → CO2 + ALCTT  (cytosol)
   Genes: NODE_10_length_132925_cov_366.674018_77202_78917 or NODE_9_length_137209_cov_376.692982_128484_130061

4. 2-Acetolactate pyruvate-lyase (carboxylating), EC 2.2.1.6, 4.1.3.18
   ALCTT + TPP ⇌ Pyruvate + 2-Hydroxyethyl-ThPP  (cytosol)
   Genes: NODE_10_length_132925_cov_366.674018_77202_78917 or NODE_9_length_137209_cov_376.692982_128484_130061

5. pyruvate:thiamin diphosphate acetaldehydetransferase (decarboxylating), EC 2.2.1.6, 4.1.3.18
   Pyruvate + H+ + TPP → CO2 + 2-Hydroxyethyl-ThPP  (cytosol)
   Genes: NODE_10_length_132925_cov_366.674018_77202_78917 or NODE_9_length_137209_cov_376.692982_128484_130061

6. (S)-2-Aceto-2-hydroxybutanoate pyruvate-lyase (carboxylating), EC 2.2.1.6, 4.1.3.18
   2-Hydroxyethyl-ThPP + 2-Oxobutyrate ⇌ TPP + 2-Aceto-2-hydroxybutanoate  (cytosol)
   Genes: NODE_10_length_132925_cov_366.674018_77202_78917 or NODE_9_length_137209_cov_376.692982_128484_130061

7. (S)-2-Aceto-2-hydroxybutanoate:NADP+ oxidoreductase (isomerizing), EC 1.1.1.86, 1.1.1.89
   2-Aceto-2-hydroxybutanoate ⇌ (R)-3-Hydroxy-3-methyl-2-oxopentanoate  (cytosol)
   Genes: NODE_10_length_132925_cov_366.674018_79694_80674

8. (R)-2,3-Dihydroxy-3-methylpentanoate:NADP+ oxidoreductase (isomerizing), EC 1.1.1.86, 1.1.1.89
   NADP + 2,3-Dihydroxy-3-methylvalerate ⇌ H+ + NADPH + (R)-3-Hydroxy-3-methyl-2-oxopentanoate  (cytosol)
   Genes: NODE_10_length_132925_cov_366.674018_79694_80674

9. ketol-acid reductoisomerase (2-Acetolactate), EC 1.1.1.86, 1.1.1.89
   H+ + NADPH + 2-Aceto-2-hydroxybutanoate ⇌ NADP + 2,3-Dihydroxy-3-methylvalerate  (cytosol)
   Genes: NODE_10_length_132925_cov_366.674018_79694_80674

10. (R)-2,3-Dihydroxy-3-methylpentanoate hydro-lyase, EC 4.2.1.9
   2,3-Dihydroxy-3-methylvalerate → H2O + 3MOP  (cytosol)
   Genes: NODE_10_length_132925_cov_366.674018_75469_77130

11. dihydroxy-acid dehydratase (2,3-dihydroxy-3-methylpentanoate), EC 4.2.1.9
   2,3-Dihydroxy-3-methylvalerate → H2O + (R)-2-Oxo-3-methylpentanoate  (cytosol)
   Genes: NODE_10_length_132925_cov_366.674018_75469_77130

12. pyruvate:2-oxobutanoate acetaldehydetransferase (decarboxylating), EC 2.2.1.6, 4.1.3.18
   Pyruvate + H+ + 2-Oxobutyrate → CO2 + 2-Aceto-2-hydroxybutanoate  (cytosol)
   Genes: NODE_10_length_132925_cov_366.674018_77202_78917 or NODE_9_length_137209_cov_376.692982_128484_130061

13. pyruvate:pyruvate acetaldehydetransferase (decarboxylating), EC 2.2.1.6, 4.1.3.18
   2 Pyruvate + H+ → CO2 + (2S)-2-hydroxy-2-methyl-3-oxobutanoate  (cytosol)
   Genes: NODE_10_length_132925_cov_366.674018_77202_78917 or NODE_9_length_137209_cov_376.692982_128484_130061

14. (S)-2-Acetolactate methylmutase, EC 1.1.1.86, 1.1.1.89
   (2S)-2-hydroxy-2-methyl-3-oxobutanoate ⇌ 2-Oxo-3-hydroxyisovalerate  (cytosol)
   Genes: NODE_10_length_132925_cov_366.674018_79694_80674

15. (R)-2,3-Dihydroxy-3-methylbutanoate:NADP+ oxidoreductase (isomerizing), EC 1.1.1.86, 1.1.1.89
   NADP + 2,3-Dihydroxy-isovalerate ⇌ H+ + NADPH + 2-Oxo-3-hydroxyisovalerate  (cytosol)
   Genes: NODE_10_length_132925_cov_366.674018_79694_80674

16. 2,3-Dihydroxy-3-methylbutanoate:NADP+ oxidoreductase (isomerizing), EC 1.1.1.86, 1.1.1.89
   ALCTT + H+ + NADPH → NADP + 2,3-Dihydroxy-isovalerate  (cytosol)
   Genes: NODE_10_length_132925_cov_366.674018_79694_80674

17. 2,3-Dihydroxy-3-methylbutanoate hydro-lyase, EC 4.2.1.9
   2,3-Dihydroxy-isovalerate → H2O + 3-Methyl-2-oxobutanoate  (cytosol)
   Genes: NODE_10_length_132925_cov_366.674018_75469_77130

18. (R)-2,3-Dihydroxy-3-methylbutanoate hydro-lyase, EC 4.2.1.9
   (2R)-2,3-dihydroxy-3-methylbutanoate → H2O + 3-Methyl-2-oxobutanoate  (cytosol)
   Genes: NODE_10_length_132925_cov_366.674018_75469_77130

Subsystem: pyruvate fermentation to isobutanol (engineered)